One subsystem of Generated by homology with MetaCyc database (JunGeng/Microbiota-D3), a genome-scale metabolic model of Ruminococcus sp.: 3 reactions and 2 genes.

- GTP + alpha-D-mannose 1-phosphate + H+ -> GDP-alpha-D-mannose + diphosphate in the system. GDP-D-mannose pyrophosphorylase;mannose-1-phosphate-guanyltransferase;mannose-1-phosphate guanylyltransferase (EC 2.7.7.13), encoded by YP_007782568.1. Rhea 15229; KEGG R00885.
- D-glucose-6-phosphate <-> beta-D-fructofuranose 6-phosphate in the system. phosphohexose isomerase;phosphoglucose isomerase;glucose-6-phosphate isomerase;Glucose-6-phosphate isomerase;glucose 6-phosphate isomerase (EC 5.3.1.9), encoded by YP_007782971.1. Rhea 11819; KEGG R00771.
- D-mannose-6-phosphate <-> beta-D-fructofuranose 6-phosphate in the system. phosphomannose isomerase;mannose-6-phosphate isomerase (EC 5.3.1.8), encoded by YP_007782568.1. Rhea 12359; KEGG R00772.

Subsystem: GDP-mannose biosynthesis